# Microbial metabolism in diverse environments - Cupriavidus taiwanensis (part 2 of 3)
KEGG pathway cti01120
Organism: Cupriavidus taiwanensis (Prokaryotes > Bacteria > Betaproteobacteria > Cupriavidus)
Genes are placed on KEGG's reference pathway by orthology. The organism may not use every step.

Further reactions
- Oxaloacetate + Acetyl-CoA <=> Citrate. Citrate + CoA <=> Acetyl-CoA + H2O + Oxaloacetate (R00351, EC 2.3.3.1, 2.3.3.5). Catalysed by citrate synthase: RALTA_A0415, RALTA_A0668, gltA (RALTA_A2126), RALTA_B1872; 2-methylcitrate synthase: prpC, prpC2.
- Isocitrate <=> Oxalosuccinate. Isocitrate + NADP+ <=> Oxalosuccinate + NADPH + H+ (R01899, EC 1.1.1.42). Catalysed by isocitrate dehydrogenase: icd.
- Oxalosuccinate <=> 2-Oxoglutarate. Oxalosuccinate <=> 2-Oxoglutarate + CO2 (R00268, EC 1.1.1.42). Catalysed by isocitrate dehydrogenase: icd.
- 2-Oxoglutarate <=> L-Glutamate. L-Glutamate + NADP+ + H2O <=> 2-Oxoglutarate + Ammonia + NADPH + H+ (R00248, EC 1.4.1.13, 1.4.1.3, 1.4.1.4). Catalysed by glutamate dehydrogenase (NAD(P)+): gdhA2 (RALTA_A0427); glutamate dehydrogenase (NADP+): gdhA1 (RALTA_B1640); glutamate synthase (NADPH) large chain: gltB (RALTA_A2890); glutamate synthase (NADPH) small chain: gltD (RALTA_A2889).
- 5-Aminopentanoate <=> 5-Oxopentanoate. 5-Aminopentanoate + 2-Oxoglutarate <=> 5-Oxopentanoate + L-Glutamate (R02274, EC 2.6.1.48). Catalysed by 4-aminobutyrate aminotransferase / (S)-3-amino-2-methylpropionate transaminase / 5-aminovalerate transaminase: puuE (RALTA_A1422).
- 5-Oxopentanoate <=> Glutarate. 5-Oxopentanoate + NAD+ + H2O <=> Glutarate + NADH + H+ (R02401, EC 1.2.1.20). Catalysed by succinate-semialdehyde dehydrogenase / glutarate-semialdehyde dehydrogenase: gabD1 (RALTA_A1423), gabD2 (RALTA_B1086), gabD4 (RALTA_B1338), gabD3 (RALTA_B1777).
- Glutarate <=> Glutaryl-CoA. Glutarate + Succinyl-CoA <=> Glutaryl-CoA + Succinate (R13035, EC 2.8.3.-). Catalysed by glutaryl-CoA transferase: RALTA_A2262.
- Glutaryl-CoA <=> Crotonoyl-CoA. Glutaryl-CoA + Electron-transferring flavoprotein <=> Crotonoyl-CoA + Reduced electron-transferring flavoprotein + CO2 (R02488, EC 1.3.8.6). Catalysed by glutaryl-CoA dehydrogenase: gcdH (RALTA_A2307).
- D-Lysine <=> 6-Amino-2-oxohexanoate (R13034). Catalysed by D-lysine oxidase: RALTA_B1215.
- Delta1-Piperideine-2-carboxylate <=> L-Pipecolate. L-Pipecolate + NADP+ <=> Delta1-Piperideine-2-carboxylate + NADPH + H+ (R02203, EC 1.5.1.1). Catalysed by 1-piperideine-2-carboxylate/1-pyrroline-2-carboxylate reductase [NAD(P)H]: RALTA_A3129.
- L-2-Aminoadipate 6-semialdehyde <=> L-2-Aminoadipate (R13037). Catalysed by L-aminoadipate-semialdehyde dehydrogenase: RALTA_A2801.
- trans-3-Hydroxycinnamate <=> trans-2,3-Dihydroxycinnamate. trans-3-Hydroxycinnamate + Oxygen + NADH + H+ <=> trans-2,3-Dihydroxycinnamate + H2O + NAD+ (R06787, EC 1.14.13.127). Catalysed by 3-(3-hydroxy-phenyl)propionate hydroxylase: RALTA_B1347, Putative monooxygenase (RALTA_B2288).
- Acetate <=> Acetyl-CoA. ATP + Acetate + CoA <=> AMP + Diphosphate + Acetyl-CoA (R00235, EC 6.2.1.1). Catalysed by acetyl-CoA synthetase: RALTA_A1174, acsA (RALTA_A2028), RALTA_B0925.
- 10-Formyltetrahydrofolate <=> 5,10-Methenyltetrahydrofolate. 5,10-Methenyltetrahydrofolate + H2O <=> 10-Formyltetrahydrofolate + H+ (R01655, EC 3.5.4.9). Catalysed by methylenetetrahydrofolate dehydrogenase (NADP+) / methenyltetrahydrofolate cyclohydrolase: folD (RALTA_A1289).
- 5,10-Methenyltetrahydrofolate <=> 5,10-Methylenetetrahydrofolate. 5,10-Methylenetetrahydrofolate + NADP+ <=> 5,10-Methenyltetrahydrofolate + NADPH (R01220, EC 1.5.1.5). Catalysed by methylenetetrahydrofolate dehydrogenase (NADP+) / methenyltetrahydrofolate cyclohydrolase: folD.
- 5,10-Methylenetetrahydrofolate <=> 5-Methyltetrahydrofolate. 5-Methyltetrahydrofolate + NAD+ <=> 5,10-Methylenetetrahydrofolate + NADH + H+ (R07168, EC 1.5.1.54). Catalysed by methylenetetrahydrofolate reductase (NADH): metF (RALTA_A0190).
- (2R)-3-Sulfolactate <=> 3-Sulfopyruvate. (2R)-3-Sulfolactate + NAD+ <=> 3-Sulfopyruvate + NADH + H+ (R07136, EC 1.1.1.37). Catalysed by malate dehydrogenase: mdh.
- D-Galactonate <=> 2-Dehydro-3-deoxy-D-galactonate. D-Galactonate <=> 2-Dehydro-3-deoxy-D-galactonate + H2O (R03033, EC 4.2.1.6). Catalysed by galactonate dehydratase: RALTA_A1235.
- L-Aspartate <=> 4-Phospho-L-aspartate. ATP + L-Aspartate <=> ADP + 4-Phospho-L-aspartate (R00480, EC 2.7.2.4). Catalysed by aspartate kinase: lysC (RALTA_A1203).
- 4-Phospho-L-aspartate <=> L-Aspartate 4-semialdehyde. L-Aspartate 4-semialdehyde + Orthophosphate + NADP+ <=> 4-Phospho-L-aspartate + NADPH + H+ (R02291, EC 1.2.1.11). Catalysed by aspartate-semialdehyde dehydrogenase: asd (RALTA_A2116).
- 5-Carboxymethyl-2-hydroxymuconate <=> 5-Carboxy-2-oxohept-3-enedioate (R04379, EC 5.3.3.10). Catalysed by 5-carboxymethyl-2-hydroxymuconate isomerase: RALTA_A0570, RALTA_B1154.
- Ascorbate <=> L-Ascorbate 6-phosphate. Protein N(pi)-phospho-L-histidine + Ascorbate <=> Protein histidine + L-Ascorbate 6-phosphate (R07671, EC 2.7.1.194). Catalysed by ascorbate PTS system EIIA or EIIAB component: RALTA_A0263.
- 2-Dehydro-3-deoxy-D-gluconate <=> 2-Dehydro-3-deoxy-6-phospho-D-gluconate. ATP + 2-Dehydro-3-deoxy-D-gluconate <=> ADP + 2-Dehydro-3-deoxy-6-phospho-D-gluconate (R01541, EC 2.7.1.45). Catalysed by 2-dehydro-3-deoxygluconokinase: RALTA_A2842, kdgK (RALTA_B1123).
- 3-Oxopropanoate <=> Acetyl-CoA. 3-Oxopropanoate + CoA + NAD+ <=> Acetyl-CoA + CO2 + NADH + H+ (R00705, EC 1.2.1.18, 1.2.1.27). Catalysed by malonate-semialdehyde dehydrogenase (acetylating) / methylmalonate-semialdehyde dehydrogenase: RALTA_A0213, RALTA_A3119, mmsA (RALTA_B1109).
- 3-Oxopropanoate <=> Acetyl-CoA. 3-Oxopropanoate + CoA + NADP+ <=> Acetyl-CoA + CO2 + NADPH + H+ (R00706, EC 1.2.1.18). Catalysed by malonate-semialdehyde dehydrogenase (acetylating) / methylmalonate-semialdehyde dehydrogenase: RALTA_A0213, RALTA_A3119, mmsA.
- (S)-Malate <=> Pyruvate + CO2. (S)-Malate + NADP+ <=> Pyruvate + CO2 + NADPH + H+ (R00216, EC 1.1.1.40). Catalysed by malate dehydrogenase (oxaloacetate-decarboxylating)(NADP+): maeB (RALTA_A0986), maeB2 (RALTA_A2627).
- Toluene <=> Benzyl alcohol. Benzyl alcohol + 2 Oxidized ferredoxin + H2O <=> Toluene + Oxygen + 2 Reduced ferredoxin + 2 H+ (R02550, EC 1.14.13.-). Catalysed by toluene monooxygenase system protein A: tmoA (pRALTA_0461); toluene monooxygenase system protein B: tmoB (pRALTA_0462); toluene monooxygenase system protein D: tmoD (pRALTA_0465); toluene monooxygenase system protein E: tmoE (pRALTA_0466).
- Nitrite <=> Ammonia. Ammonia + 3 NADP+ + 2 H2O <=> Nitrite + 3 NADPH + 3 H+ (R00789, EC 1.7.1.4). Catalysed by nitrite reductase [NAD(P)H] large subunit: RALTA_B0611.
- Thiosulfate <=> Sulfate. Thiosulfate + 5 H2O + 8 Ferricytochrome c <=> 2 Sulfate + 8 Ferrocytochrome c + 10 H+ (R10151). Catalysed by L-cysteine S-thiosulfotransferase: RALTA_A3019; L-cysteine S-thiosulfotransferase: RALTA_A3018; S-sulfosulfanyl-L-cysteine sulfohydrolase: RALTA_A3016; sulfane dehydrogenase subunit SoxC: RALTA_A3025, RALTA_B1995; sulfur-oxidizing protein SoxY: RALTA_A3022, conserved hypothetical protein (RALTA_B0664); sulfur-oxidizing protein SoxZ: RALTA_A3021; S-disulfanyl-L-cysteine oxidoreductase SoxD: RALTA_A3024, RALTA_B1994.
- Anthranilate <=> Catechol. Anthranilate + Oxygen + NADH + H+ <=> Catechol + Ammonia + CO2 + NAD+ (R00823, EC 1.14.12.1). Catalysed by anthranilate 1,2-dioxygenase small subunit: RALTA_B0634.
- Anthranilate <=> Catechol. Anthranilate + Oxygen + NADPH + H+ <=> Catechol + Ammonia + CO2 + NADP+ (R00825, EC 1.14.12.1). Catalysed by anthranilate 1,2-dioxygenase small subunit: RALTA_B0634.
- Hydrogen sulfide <=> Sulfur. Hydrogen sulfide + 2 Ferricytochrome c <=> Sulfur + 2 Ferrocytochrome c + 2 H+ (R09499, EC 1.8.2.3). Catalysed by sulfide dehydrogenase [flavocytochrome c] flavoprotein chain: soxF (RALTA_A3028); cytochrome subunit of sulfide dehydrogenase: RALTA_A3029.
- Acetaldehyde <=> Acetate. Acetaldehyde + NAD+ + H2O <=> Acetate + NADH + H+ (R00710, EC 1.2.1.3). Catalysed by aldehyde dehydrogenase (NAD+): aldH (RALTA_A0731), RALTA_A1609, RALTA_A2801, RALTA_B1334, betB3 (pRALTA_0431).
- Acetate <=> Acetyl-CoA. ATP + Acetate + CoA <=> ADP + Acetyl-CoA + Orthophosphate (R00229, EC 6.2.1.13). Catalysed by acetate---CoA ligase (ADP-forming): putative acetyl CoA synthetase (RALTA_B0751).
- Acetaldehyde <=> Acetate. Acetaldehyde + NADP+ + H2O <=> Acetate + NADPH + H+ (R00711, EC 1.2.1.-). Catalysed by aldehyde dehydrogenase: acoD (RALTA_B1661).
- Acetylene <=> Ethylene. Acetylene + Reduced ferredoxin + 2 H+ + ATP + H2O <=> Ethylene + Oxidized ferredoxin + ADP + Orthophosphate (R05496, EC 1.18.6.1). Catalysed by nitrogenase molybdenum-iron protein alpha chain: nifD (pRALTA_0391); nitrogenase iron protein NifH: nifH (pRALTA_0390); nitrogenase molybdenum-iron protein beta chain: nifK (pRALTA_0392).
- Glycolate <=> Glyoxylate. Glycolate + NADP+ <=> Glyoxylate + NADPH + H+ (R00465, EC 1.1.1.79). Catalysed by glyoxylate/hydroxypyruvate/2-ketogluconate reductase: RALTA_A2089; glyoxylate/hydroxypyruvate reductase: RALTA_A0128, RALTA_B0703.
- Glycolate <=> Glyoxylate. Glycolate + Oxygen <=> Glyoxylate + Hydrogen peroxide (R00475, EC 1.1.3.15). Catalysed by glycolate dehydrogenase FAD-linked subunit: glcD (RALTA_A2569); glycolate dehydrogenase FAD-binding subunit: glcE (RALTA_A2571); glycolate dehydrogenase iron-sulfur subunit: glcF (RALTA_A2572).
- Glycolate <=> Glyoxylate. Glycolate + Acceptor <=> Glyoxylate + Reduced acceptor (R00476, EC 1.1.99.14). Catalysed by glycolate dehydrogenase FAD-linked subunit: glcD; glycolate dehydrogenase FAD-binding subunit: glcE; glycolate dehydrogenase iron-sulfur subunit: glcF.
- Succinate <=> Succinyl-CoA. Succinyl-CoA + Acetate <=> Acetyl-CoA + Succinate (R10343, EC 2.8.3.18). Catalysed by succinyl-CoA:acetate CoA-transferase: ygfH (RALTA_A1278).
- Fumarate + Acetoacetate <=> 4-Fumarylacetoacetate. Acetoacetate + Fumarate <=> 4-Fumarylacetoacetate + H2O (R01364, EC 3.7.1.2). Catalysed by fumarylacetoacetase: RALTA_B0413, fahA (RALTA_B1480); fumarylacetoacetate (FAA) hydrolase: RALTA_A0086.
- (S)-Malate <=> Glyoxylate. (S)-Malate + CoA <=> Acetyl-CoA + H2O + Glyoxylate (R00472, EC 2.3.3.9). Catalysed by malate synthase: aceB (RALTA_A1760).
- Pyruvate <=> Phosphoenolpyruvate. ATP + Pyruvate <=> ADP + Phosphoenolpyruvate (R00200, EC 2.7.1.40). Catalysed by pyruvate kinase: pykA (RALTA_A0523), ttuE2 (RALTA_A3056), ttuE1 (RALTA_B0887).
- Phosphonoacetaldehyde <=> Phosphonoacetate. Phosphonoacetaldehyde + NAD+ + H2O <=> Phosphonoacetate + NADH + H+ (R04251, EC 1.2.1.-). Catalysed by phosphonoacetaldehyde dehydrogenase: RALTA_B0682, RALTA_B1648.
- Phosphonoacetate <=> Acetate. Phosphonoacetate + H2O <=> Acetate + Orthophosphate (R00318, EC 3.11.1.2). Catalysed by phosphonoacetate hydrolase: phnA (RALTA_B0698), Phosphonoacetate hydrolase (RALTA_B1649).
- Pyruvate <=> Acetyl-CoA. Pyruvate + CoA + NAD+ <=> Acetyl-CoA + CO2 + NADH + H+ (R00209, EC 1.2.1.104). Catalysed by pyruvate dehydrogenase E1 component: pdhA (RALTA_A1293); dihydrolipoyl dehydrogenase: pdhL (RALTA_A1297), lpdA2 (RALTA_A1868), pdhD2 (RALTA_B0921); pyruvate dehydrogenase E2 component (dihydrolipoyllysine-residue acetyltransferase): pdhB (RALTA_A1294), acoC (RALTA_B0158).
- Pyruvate + Succinate semialdehyde <=> 2,4-Dihydroxyhept-2-enedioate. Succinate semialdehyde + Pyruvate <=> 2,4-Dihydroxyhept-2-enedioate (R01647, EC 4.1.2.52). Catalysed by 4-hydroxy-2-oxoheptanedioate aldolase: hpcH (RALTA_B1087).
- Succinate semialdehyde <=> Succinate. Succinate semialdehyde + NAD+ + H2O <=> Succinate + NADH + H+ (R00713, EC 1.2.1.16). Catalysed by succinate-semialdehyde dehydrogenase / glutarate-semialdehyde dehydrogenase: gabD1, gabD2, gabD4, gabD3.
- Succinate semialdehyde <=> Succinate. Succinate semialdehyde + NADP+ + H2O <=> Succinate + NADPH + H+ (R00714, EC 1.2.1.16, 1.2.1.79). Catalysed by succinate-semialdehyde dehydrogenase / glutarate-semialdehyde dehydrogenase: gabD1, gabD2, gabD4, gabD3.
- (S)-3-Hydroxybutanoyl-CoA <=> Acetoacetyl-CoA. (S)-3-Hydroxybutanoyl-CoA + NADP+ <=> Acetoacetyl-CoA + NADPH + H+ (R01976, EC 1.1.1.157). Catalysed by 3-hydroxybutyryl-CoA dehydrogenase: RALTA_A0220, paaH1, RALTA_B1463.
- 4-Methylcatechol <=> 3-Methyl-cis,cis-hexadienedioate. 4-Methylcatechol + Oxygen <=> 3-Methyl-cis,cis-hexadienedioate (R05299, EC 1.13.11.1). Catalysed by catechol 1,2-dioxygenase: Catechol 1.
- Oxaloacetate <=> Phosphoenolpyruvate. GTP + Oxaloacetate <=> GDP + Phosphoenolpyruvate + CO2 (R00431, EC 4.1.1.32). Catalysed by phosphoenolpyruvate carboxykinase (GTP): pckG (RALTA_A3167).
- Oxaloacetate <=> Phosphoenolpyruvate. ITP + Oxaloacetate <=> IDP + Phosphoenolpyruvate + CO2 (R00726, EC 4.1.1.32). Catalysed by phosphoenolpyruvate carboxykinase (GTP): pckG.
- Adipyl-CoA <=> 5-Carboxy-2-pentenoyl-CoA. Adipyl-CoA + FAD <=> 5-Carboxy-2-pentenoyl-CoA + FADH2 (R06943, EC 1.3.99.-). Catalysed by acyl-CoA dehydrogenase: RALTA_B0319, RALTA_B2286.
- L-Glutamate <=> L-Glutamine. 2 L-Glutamate + NADP+ <=> L-Glutamine + 2-Oxoglutarate + NADPH + H+ (R00114, EC 1.4.1.13). Catalysed by glutamate synthase (NADPH) large chain: gltB; glutamate synthase (NADPH) small chain: gltD.
- L-Glutamate <=> 2-Oxoglutarate. L-Glutamate + NAD+ + H2O <=> 2-Oxoglutarate + Ammonia + NADH + H+ (R00243, EC 1.4.1.2, 1.4.1.3). Catalysed by glutamate dehydrogenase (NAD(P)+): gdhA2; glutamate dehydrogenase: RALTA_A1276.
- 2-Oxoglutarate <=> Succinyl-CoA. 2-Oxoglutarate + CoA + NAD+ <=> Succinyl-CoA + CO2 + NADH + H+ (R08549, EC 1.2.1.105). Catalysed by 2-oxoglutarate dehydrogenase E1 component: sucA (RALTA_A1870); dihydrolipoyl dehydrogenase: pdhL, lpdA2, pdhD2; 2-oxoglutarate dehydrogenase E2 component (dihydrolipoamide succinyltransferase): sucB (RALTA_A1869).
- 4-Aminobutanoate <=> Succinate semialdehyde. 4-Aminobutanoate + 2-Oxoglutarate <=> Succinate semialdehyde + L-Glutamate (R01648, EC 2.6.1.19). Catalysed by 4-aminobutyrate aminotransferase: puuE.
- L-Glutamate <=> L-Glutamyl-tRNA(Glu). tRNA(Glu) + L-Glutamate + ATP <=> L-Glutamyl-tRNA(Glu) + Diphosphate + AMP (R05578, EC 6.1.1.17). Catalysed by glutamyl-tRNA synthetase: gltX (RALTA_A1946).
- L-Glutamyl-tRNA(Glu) <=> (S)-4-Amino-5-oxopentanoate. L-Glutamyl-tRNA(Glu) + NADPH + H+ <=> (S)-4-Amino-5-oxopentanoate + tRNA(Glu) + NADP+ (R04109, EC 1.2.1.70). Catalysed by glutamyl-tRNA reductase: hemA (RALTA_A2794).
- (S)-4-Amino-5-oxopentanoate <=> 5-Aminolevulinate. 5-Aminolevulinate <=> (S)-4-Amino-5-oxopentanoate (R02272, EC 5.4.3.8). Catalysed by glutamate-1-semialdehyde 2,1-aminomutase: hemL (RALTA_A0720).
- 5-Aminolevulinate <=> Porphobilinogen. 2 5-Aminolevulinate <=> Porphobilinogen + 2 H2O (R00036, EC 4.2.1.24). Catalysed by porphobilinogen synthase: hemB (RALTA_A2913).
- Porphobilinogen <=> Hydroxymethylbilane. 4 Porphobilinogen + H2O <=> Hydroxymethylbilane + 4 Ammonia (R00084, EC 2.5.1.61). Catalysed by hydroxymethylbilane synthase: hemC (RALTA_A2402).
- Hydroxymethylbilane <=> Uroporphyrinogen III. Hydroxymethylbilane <=> Uroporphyrinogen III + H2O (R03165, EC 4.2.1.75). Catalysed by uroporphyrinogen III methyltransferase / synthase: RALTA_A2401.
- Uroporphyrinogen III <=> Precorrin 2. 2 S-Adenosyl-L-methionine + Uroporphyrinogen III <=> 2 S-Adenosyl-L-homocysteine + Precorrin 2 (R03194, EC 2.1.1.107). Catalysed by uroporphyrin-III C-methyltransferase: cysG (RALTA_A2468), nirE (RALTA_B2057); uroporphyrinogen III methyltransferase / synthase: RALTA_A2401.
- Isocitrate <=> Glyoxylate. Isocitrate <=> Succinate + Glyoxylate (R00479, EC 4.1.3.1). Catalysed by isocitrate/methylisocitrate lyase: aceA1, aceA2.
- 3-Phospho-D-glycerate <=> 3-Phosphonooxypyruvate. 3-Phospho-D-glycerate + NAD+ <=> 3-Phosphonooxypyruvate + NADH + H+ (R01513, EC 1.1.1.95). Catalysed by D-3-phosphoglycerate dehydrogenase / 2-oxoglutarate reductase: serA3 (RALTA_A3168), serA1 (RALTA_B0655), RALTA_B1944.
- Glycerone phosphate <=> Methylglyoxal. Glycerone phosphate <=> Methylglyoxal + Orthophosphate (R01016, EC 4.2.3.3). Catalysed by methylglyoxal synthase: mgsA (RALTA_A0877).
- D-Ribose 5-phosphate <=> 5-Phospho-alpha-D-ribose 1-diphosphate. ATP + D-Ribose 5-phosphate <=> AMP + 5-Phospho-alpha-D-ribose 1-diphosphate (R01049, EC 2.7.6.1). Catalysed by ribose-phosphate pyrophosphokinase: prs (RALTA_A0317).
- N6-Hydroxy-L-lysine <=> N6-Acetyl-N6-hydroxy-L-lysine. Acetyl-CoA + N6-Hydroxy-L-lysine <=> CoA + N6-Acetyl-N6-hydroxy-L-lysine (R03168, EC 2.3.1.102). Catalysed by acetyl CoA:N6-hydroxylysine acetyl transferase: iucB (RALTA_B1236).
- D-Lysine <=> 6-Amino-2-oxohexanoate. D-Lysine + 2-Oxo acid <=> 6-Amino-2-oxohexanoate + D-Amino acid (R02851, EC 2.6.1.21). Catalysed by D-alanine transaminase: Putative D-alanine aminotransferase (RALTA_A2024).
- Delta1-Piperideine-2-carboxylate <=> L-Pipecolate. L-Pipecolate + NAD+ <=> Delta1-Piperideine-2-carboxylate + NADH + H+ (R02201, EC 1.5.1.1). Catalysed by 1-piperideine-2-carboxylate/1-pyrroline-2-carboxylate reductase [NAD(P)H]: RALTA_A3129.
- L-Serine <=> O-Acetyl-L-serine. L-Serine + Acetyl-CoA <=> O-Acetyl-L-serine + CoA (R00586, EC 2.3.1.30). Catalysed by serine O-acetyltransferase: cysE (RALTA_A1194), RALTA_B2142.
- Hydrogen sulfide + O-Acetyl-L-serine <=> Acetate + L-Cysteine. O-Acetyl-L-serine + Hydrogen sulfide <=> L-Cysteine + Acetate (R00897, EC 2.5.1.47). Catalysed by cysteine synthase: RALTA_A1597, cysK (RALTA_B2154).
- L-Serine <=> 5,10-Methylenetetrahydromethanopterin. L-Serine + 5,6,7,8-Tetrahydromethanopterin <=> 5,10-Methylenetetrahydromethanopterin + Glycine + H2O (R09099, EC 2.1.2.1). Catalysed by glycine hydroxymethyltransferase: glyA.
- 2-Phospho-D-glycerate <=> 3-Phospho-D-glycerate (R01518, EC 5.4.2.11). Catalysed by 2,3-bisphosphoglycerate-dependent phosphoglycerate mutase: gpmA (RALTA_A0276); 2,3-bisphosphoglycerate-dependent phosphoglycerate mutase: RALTA_A0449.
- alpha-D-Glucose 6-phosphate <=> beta-D-Fructose 6-phosphate (R02740, EC 5.3.1.9). Catalysed by glucose-6-phosphate isomerase: pgi.
- Homogentisate <=> 4-Maleylacetoacetate. Homogentisate + Oxygen <=> 4-Maleylacetoacetate (R02519, EC 1.13.11.5). Catalysed by homogentisate 1,2-dioxygenase: hmgA (RALTA_B1481).
- 4-Maleylacetoacetate <=> 4-Fumarylacetoacetate (R03181, EC 5.2.1.2). Catalysed by maleylacetoacetate isomerase: RALTA_A0307.
- 3-Fumarylpyruvate <=> Fumarate + Pyruvate. 3-Fumarylpyruvate + H2O <=> Fumarate + Pyruvate (R01085, EC 3.7.1.20). Catalysed by fumarylpyruvate hydrolase: putative isomerase/hydrolase (RALTA_A0306).
- 4-Hydroxybenzoate <=> Phenol. 4-Hydroxybenzoate <=> Phenol + CO2 (R01238, EC 4.1.1.61). Catalysed by flavin prenyltransferase: ubiX2 (RALTA_A2799).
- Formate <=> CO2. Formate + NAD+ <=> H+ + CO2 + NADH (R00519, EC 1.17.1.9). Catalysed by formate dehydrogenase major subunit: fdsA (RALTA_A0599), fdhA1 (RALTA_A2419), fdwA (RALTA_B1495); formate dehydrogenase iron-sulfur subunit: fdsB (RALTA_A0598), fdhB (RALTA_A2418), fdoH (RALTA_B1683); formate dehydrogenase subunit delta: fdsD (RALTA_A0601); formate dehydrogenase subunit gamma: fdsG (RALTA_A0597), fdhC (RALTA_A2416), fdoI (RALTA_B1684); formate dehydrogenase beta subunit: fdwB (RALTA_B1496).
- Benzoyl-CoA <=> 2,3-Epoxy-2,3-dihydrobenzoyl-CoA. Benzoyl-CoA + NADPH + H+ + Oxygen <=> 2,3-Epoxy-2,3-dihydrobenzoyl-CoA + NADP+ + H2O (R09555, EC 1.14.13.208). Catalysed by benzoyl-CoA 2,3-epoxidase subunit A: bdxA (RALTA_A1321), boxA (RALTA_B1611); benzoyl-CoA 2,3-epoxidase subunit B: bdxB (RALTA_A1322), boxB (RALTA_B1612).
- 4-Hydroxybenzoate <=> 4-Hydroxybenzoyl-CoA. 4-Hydroxybenzoyl-CoA + H2O <=> 4-Hydroxybenzoate + CoA (R01301, EC 3.1.2.23). Catalysed by 4-hydroxybenzoyl-CoA thioesterase: RALTA_A1987, RALTA_B0114.
- Benzoate <=> Benzoyl-CoA. ATP + Benzoate + CoA <=> AMP + Diphosphate + Benzoyl-CoA (R01422, EC 6.2.1.25). Catalysed by benzoate-CoA ligase: RALTA_A1325, RALTA_B1617.
- S-(Hydroxymethyl)glutathione <=> S-Formylglutathione. S-(Hydroxymethyl)glutathione + NAD+ <=> S-Formylglutathione + NADH + H+ (R06983, EC 1.1.1.284). Catalysed by S-(hydroxymethyl)glutathione dehydrogenase / alcohol dehydrogenase: adhC (RALTA_B1113), RALTA_B2189.
- S-Formylglutathione <=> Formate. S-Formylglutathione + H2O <=> Formate + Glutathione (R00527, EC 3.1.2.12). Catalysed by S-formylglutathione hydrolase: RALTA_B1112.
- Toluene <=> 3-Cresol. Toluene + Oxygen + NADPH + H+ <=> 3-Cresol + NADP+ + H2O (R03562, EC 1.14.13.-). Catalysed by toluene monooxygenase system protein A: tmoA; toluene monooxygenase system protein B: tmoB; toluene monooxygenase system protein D: tmoD; toluene monooxygenase system protein E: tmoE.
- Toluene <=> 4-Cresol. Toluene + NADH + H+ + Oxygen <=> 4-Cresol + NAD+ + H2O (R05666, EC 1.14.13.236). Catalysed by toluene monooxygenase system protein A: tmoA; toluene monooxygenase system protein B: tmoB; toluene monooxygenase system protein D: tmoD; toluene monooxygenase system protein E: tmoE.
- D-Gluconic acid <=> 6-Phospho-D-gluconate. ATP + D-Gluconic acid <=> ADP + 6-Phospho-D-gluconate (R01737, EC 2.7.1.12). Catalysed by gluconokinase: gntK (RALTA_A1159).
- D-Gluconic acid <=> 2-Keto-D-gluconic acid. D-Gluconic acid + NADP+ <=> 2-Keto-D-gluconic acid + NADPH + H+ (R01739, EC 1.1.1.215). Catalysed by glyoxylate/hydroxypyruvate/2-ketogluconate reductase: RALTA_A2089.
- L-Aspartate 4-semialdehyde <=> (2S,4S)-4-Hydroxy-2,3,4,5-tetrahydrodipicolinate. L-Aspartate 4-semialdehyde + Pyruvate <=> (2S,4S)-4-Hydroxy-2,3,4,5-tetrahydrodipicolinate + H2O (R10147, EC 4.3.3.7). Catalysed by 4-hydroxy-tetrahydrodipicolinate synthase: dapA (RALTA_A1181).
- 3-Hydroxypimeloyl-CoA <=> 3-Oxopimeloyl-CoA. 3-Hydroxypimeloyl-CoA + NAD+ <=> 3-Oxopimeloyl-CoA + NADH + H+ (R05305, EC 1.1.1.35). Catalysed by 3-hydroxyacyl-CoA dehydrogenase: RALTA_A0404, fadB.
- 3-Oxopimeloyl-CoA <=> Glutaryl-CoA. 3-Oxopimeloyl-CoA + CoA <=> Glutaryl-CoA + Acetyl-CoA (R05586, EC 2.3.1.16). Catalysed by acetyl-CoA acyltransferase: RALTA_A0405, fadA.
- Xanthine <=> Urate. Xanthine + NAD+ + H2O <=> Urate + NADH + H+ (R02103, EC 1.17.1.4). Catalysed by xanthine dehydrogenase molybdenum-binding subunit: xdhA1 (RALTA_A2830); xanthine dehydrogenase YagR molybdenum-binding subunit: yagR2 (RALTA_B0868), yagR1 (RALTA_B0900); xanthine dehydrogenase YagS FAD-binding subunit: yagS2 (RALTA_B0867), yagS1 (RALTA_B0901); xanthine dehydrogenase small subunit: xdhA2 (RALTA_A1001); xanthine dehydrogenase large subunit: xdhB2 (RALTA_A1000); xanthine dehydrogenase YagT iron-sulfur-binding subunit: yagT2 (RALTA_B0866), yagT1 (RALTA_B0902).
- 5-Hydroxyisourate <=> 5-Hydroxy-2-oxo-4-ureido-2,5-dihydro-1H-imidazole-5-carboxylate. 5-Hydroxyisourate + H2O <=> 5-Hydroxy-2-oxo-4-ureido-2,5-dihydro-1H-imidazole-5-carboxylate (R06601, EC 3.5.2.17). Catalysed by 5-hydroxyisourate hydrolase: pucM (RALTA_A0993), RALTA_B0810, RALTA_B0811.
- (S)-Allantoin <=> Allantoate. (S)-Allantoin + H2O <=> Allantoate (R02425, EC 3.5.2.5). Catalysed by allantoinase: putative Polysaccharide deacetylase (RALTA_A0990), RALTA_B2203.
- Urea <=> HCO3- + Ammonia. Urea + 2 H2O <=> HCO3- + 2 Ammonia (R13420, EC 3.5.1.5). Catalysed by urease subunit alpha: ureC (RALTA_A1069); urease subunit beta: ureB (RALTA_A1068); urease subunit gamma: ureA (RALTA_A1066).
- Allantoate <=> (S)-Ureidoglycine. Allantoate + H2O <=> (S)-Ureidoglycine + Ammonia + CO2 (R02423, EC 3.5.3.9). Catalysed by allantoate deiminase: RALTA_A1379, RALTA_A3043.
- (S)-Allantoin <=> (R)(-)-Allantoin (R03925, EC 5.1.99.3). Catalysed by allantoin racemase: RALTA_A2548, RALTA_B2202.
- Urate <=> 5-Hydroxyisourate. Urate + NADH + H+ + Oxygen <=> 5-Hydroxyisourate + NAD+ + H2O (R09514, EC 1.14.13.113). Catalysed by FAD-dependent urate hydroxylase: RALTA_A1513.
- Acrylic acid <=> Propenoyl-CoA. Acetyl-CoA + Acrylic acid <=> Acetate + Propenoyl-CoA (R05509, EC 2.8.3.12). Catalysed by glutaconate CoA-transferase, subunit B: gctB (RALTA_B0498).
- Acrylic acid <=> Acrylamide. Acrylic acid + Ammonia <=> Acrylamide + H2O (R05551, EC 3.5.1.4). Catalysed by amidase: RALTA_B1075, RALTA_B1573, RALTA_B2079.
- Sulfite <=> Sulfate. Sulfite + H2O + 2 Ferricytochrome c <=> Sulfate + 2 Ferrocytochrome c + 2 H+ (R00528, EC 1.8.2.1). Catalysed by sulfite dehydrogenase (cytochrome) subunit A: sorA (RALTA_B0718).
- O-Succinyl-L-homoserine + Hydrogen sulfide <=> L-Homocysteine + Succinate (R01288, EC 2.5.1.-). Catalysed by O-succinylhomoserine sulfhydrylase: putative Cys/Met metabolism (RALTA_A1789), metZ (RALTA_A2104).
- 3-Oxoadipate <=> 2-Maleylacetate. 3-Oxoadipate + NAD+ <=> 2-Maleylacetate + NADH + H+ (R02988, EC 1.3.1.32). Catalysed by maleylacetate reductase: RALTA_A0418.
- 3-Oxoadipate <=> 2-Maleylacetate. 3-Oxoadipate + NADP+ <=> 2-Maleylacetate + NADPH + H+ (R02989, EC 1.3.1.32). Catalysed by maleylacetate reductase: RALTA_A0418.
- 3-Oxoadipate <=> 3-Oxoadipyl-CoA. Succinyl-CoA + 3-Oxoadipate <=> Succinate + 3-Oxoadipyl-CoA (R02990, EC 2.8.3.6). Catalysed by 3-oxoadipate CoA-transferase, alpha subunit: pcaI (RALTA_B0206), atoD2 (RALTA_B0882); 3-oxoadipate CoA-transferase, beta subunit: pcaJ (RALTA_B0207), atoA2 (RALTA_B0883).
- Methanethiol <=> Hydrogen sulfide. Methanethiol + Oxygen + H2O <=> Hydrogen sulfide + Formaldehyde + Hydrogen peroxide (R01851, EC 1.8.3.4). Catalysed by methanethiol oxidase: conserved hypothetical protein (RALTA_B0816).
- Methanethiol <=> Dimethyl sulfide. S-Adenosyl-L-methionine + Methanethiol <=> S-Adenosyl-L-homocysteine + Dimethyl sulfide (R11546, EC 2.1.1.334). Catalysed by methanethiol S-methyltransferase: pRALTA_0314.
- Anthranilate <=> Anthraniloyl-CoA. ATP + Anthranilate + CoA <=> AMP + Diphosphate + Anthraniloyl-CoA (R00982, EC 6.2.1.32). Catalysed by 2-aminobenzoate-CoA ligase: RALTA_A1988.
- Anthraniloyl-CoA <=> 2-Amino-5-oxocyclohex-1-enecarbonyl-CoA. Anthraniloyl-CoA + Oxygen + 2 NADH + 2 H+ <=> 2-Amino-5-oxocyclohex-1-enecarbonyl-CoA + H2O + 2 NAD+ (R03998, EC 1.14.13.40). Catalysed by anthraniloyl-CoA monooxygenase: RALTA_A1992.
- Anthraniloyl-CoA <=> 2-Amino-5-oxocyclohex-1-enecarbonyl-CoA. Anthraniloyl-CoA + Oxygen + 2 NADPH + 2 H+ <=> 2-Amino-5-oxocyclohex-1-enecarbonyl-CoA + H2O + 2 NADP+ (R03999, EC 1.14.13.40). Catalysed by anthraniloyl-CoA monooxygenase: RALTA_A1992.
- Nitrogen <=> Ammonia. 16 ATP + Nitrogen + 8 Reduced ferredoxin + 8 H+ + 16 H2O <=> 16 Orthophosphate + 16 ADP + 8 Oxidized ferredoxin + 2 Ammonia + Hydrogen (R05185, EC 1.18.6.1). Catalysed by nitrogenase molybdenum-iron protein alpha chain: nifD; nitrogenase iron protein NifH: nifH; nitrogenase molybdenum-iron protein beta chain: nifK.
